Model Exported from COBRA Toolbox (rangel10/tesis-repo): Sphingolipid Metabolism
Organism: Saccharomyces cerevisiae S288C
63 reactions and 21 genes.

reaction | equation | compartment | EC | gene rule | PMID
SBPP1er: Sphingoid base phosphate phosphatase  sphinganine 1 phosphatase   endoplasmic reticulum | H2O + Sphinganine 1 phosphate → Sphinganine + Phosphate | endoplasmic reticulum | 3.1.3, 3.1.3.-, 3.1.3.4 | LCB3 or YSR3 | -
CERS124er: Ceramide 1 synthase  24C   endoplasmic reticular | Sphinganine + Tetracosanoyl CoA n C240CoA → Ceramide 1 Sphinganinen C240 + CoA + H+ | endoplasmic reticulum | - | LAG1 or LAC1 or YDC1 | -
CERASE124er: Alkaline ceramidase  ceramide 1   endoplasmic reticulum | Ceramide 1 Sphinganinen C240 + CoA + H+ → Sphinganine + Tetracosanoyl CoA n C240CoA | endoplasmic reticulum | - | YDC1 | -
CERS126er: Ceramide 1 synthase  26C   endoplasmic reticular | Hexacosanoyl CoA n C260CoA + Sphinganine → Ceramide 1 Sphinganinen C260 + CoA + H+ | endoplasmic reticulum | - | LAG1 or LAC1 or YDC1 | -
CERASE126er: Alkaline ceramidase  ceramide 1   endoplasmic reticulum | Ceramide 1 Sphinganinen C260 + CoA + H+ → Hexacosanoyl CoA n C260CoA + Sphinganine | endoplasmic reticulum | - | YDC1 | -
CERS226er: Ceramide 2 synthase  26C   endoplasmic reticular | Hexacosanoyl CoA n C260CoA + Phytosphingosine → Ceramide 2 Phytosphingosinen C260 + CoA + H+ | endoplasmic reticulum | - | LAG1 or LAC1 or YPC1 | -
CERASE226er: Alkaline ceramidase  ceramide 2   endoplasmic reticulum | Ceramide 2 Phytosphingosinen C260 + CoA + H+ → Hexacosanoyl CoA n C260CoA + Phytosphingosine | endoplasmic reticulum | - | YDC1 or YPC1 | -
CERS224er: Ceramide 2 synthase  24C   endoplasmic reticular | Phytosphingosine + Tetracosanoyl CoA n C240CoA → Ceramide 2 Phytosphingosinen C240 + CoA + H+ | endoplasmic reticulum | - | LAG1 or LAC1 or YPC1 | -
CERASE224er: Alkaline ceramidase  ceramide 2   endoplasmic reticulum | Ceramide 2 Phytosphingosinen C240 + CoA + H+ → Phytosphingosine + Tetracosanoyl CoA n C240CoA | endoplasmic reticulum | - | YDC1 or YPC1 | -
SBPP2er: Sphingoid base phosphate phosphatase  phytosphingosine 1 phosphate   endoplasmic reticulum | H2O + Phytosphingosine 1 phosphate → Phytosphingosine + Phosphate | endoplasmic reticulum | 3.1.3 | LCB3 or YSR3 | -
SERPT: Serine C palmitoyltransferase | H+ + Palmitoyl-CoA (n-C16:0CoA) + L-Serine → 3 Dehydrosphinganine + CO2 + CoA | cytoplasm | 2.3.1.50 | LCB2 and LCB1 and TSC3 | -
3DSPHR: 3 Dehydrosphinganine reductase | 3 Dehydrosphinganine + H+ + NADPH → NADP+ + Sphinganine | cytoplasm | 1.1.1.102 | TSC10 | -
CERS124: Ceramide 1 synthase  24C | Sphinganine + Tetracosanoyl CoA n C240CoA → Ceramide 1 Sphinganinen C240 + CoA + H+ | cytoplasm | - | LAC1 or LAG1 | -
CERH124_copy1: Ceramide 1 hydroxylase  24C | Ceramide 1 Sphinganinen C240 + H+ + NADPH + O2 → Ceramide 2 Phytosphingosinen C240 + H2O + NADP+ | cytoplasm | - | SUR2 | -
CERS324: Ceramide 3 synthase  24C | Ceramide 2 Phytosphingosinen C240 + H+ + NADPH + O2 → Ceramide 3 Phytosphingosinen C240OH + H2O + NADP+ | cytoplasm | - | SCS7 | -
IPCS324_SC: Inositol phosphorylceramide synthase  ceramide 3  24C   yeast specific | Ceramide 3 Phytosphingosinen C240OH + 0.01 Phosphatidyl 1D myo inositol yeast specific → 0.01 1 2 Diacylglycerol yeast specific + 0.01 Inositol phosphorylceramide ceramide 3 24C yeast specific | cytoplasm | - | AUR1 | -
IPC324PLC_SC: Inositol phosphorylceramide  ceramide 3  24C  phospholipase C | H2O + 0.01 Inositol phosphorylceramide ceramide 3 24C yeast specific → Ceramide 3 Phytosphingosinen C240OH + H+ + 1D-myo-Inositol 1-phosphate | cytoplasm | - | ISC1 | -
MIPCS324_SC: Mannose inositol phosphorylceramide synthase  ceramide 3  24C   yeast specific | GDP-D-mannose + 0.01 Inositol phosphorylceramide ceramide 3 24C yeast specific → GDP + H+ + 0.01 Mannose inositol phosphorylceramide ceramide 3 24C yeast specific | cytoplasm | - | (CSG2 and SUR1) or (CSG2 and CSH1) | -
MIP2CS324_SC: Mannose  inositol P 2 ceramide synthase  ceramide 3  24C   yeast specific | 0.01 Mannose inositol phosphorylceramide ceramide 3 24C yeast specific + 0.01 Phosphatidyl 1D myo inositol yeast specific → 0.01 1 2 Diacylglycerol yeast specific + 0.01 Mannose inositol P 2 ceramide ceramide 3 24C yeast specific | cytoplasm | - | IPT1 | -
MIP2C324PLC_SC: Mannose  inositol P 2 ceramide  ceramide 3  24C  phospholipase C | H2O + 0.01 Mannose inositol P 2 ceramide ceramide 3 24C yeast specific → Ceramide 3 Phytosphingosinen C240OH + H+ + Mannose inositol P 2 | cytoplasm | - | ISC1 | -
MIPC324PLC_SC: Mannose inositol phosphorylceramide  ceramide 3  24C  phospholipase C | H2O + 0.01 Mannose inositol phosphorylceramide ceramide 3 24C yeast specific → Ceramide 3 Phytosphingosinen C240OH + H+ + Mannose 1D myo Inositol 1 phosphate | cytoplasm | - | ISC1 | -
IPCS224_SC: Inositol phosphorylceramide synthase  ceramide 2  24C   yeast specific | Ceramide 2 Phytosphingosinen C240 + 0.01 Phosphatidyl 1D myo inositol yeast specific → 0.01 1 2 Diacylglycerol yeast specific + 0.01 Inositol phosphorylceramide ceramide 2 24C yeast specific | cytoplasm | - | AUR1 | -
IPC224PLC_SC: Inositol phosphorylceramide  ceramide 2  24C  phospholipase C | H2O + 0.01 Inositol phosphorylceramide ceramide 2 24C yeast specific → Ceramide 2 Phytosphingosinen C240 + H+ + 1D-myo-Inositol 1-phosphate | cytoplasm | - | ISC1 | -
MIPCS224_SC: Mannose inositol phosphorylceramide synthase  ceramide 2  24C   yeast specific | GDP-D-mannose + 0.01 Inositol phosphorylceramide ceramide 2 24C yeast specific → GDP + H+ + 0.01 Mannose inositol phosphorylceramide ceramide 2 24C yeast specific | cytoplasm | - | (CSG2 and SUR1) or (CSG2 and CSH1) | -
MIP2CS224_SC: Mannose  inositol P 2 ceramide synthase  ceramide 2  26C   yeast specific | 0.01 Mannose inositol phosphorylceramide ceramide 2 24C yeast specific + 0.01 Phosphatidyl 1D myo inositol yeast specific → 0.01 1 2 Diacylglycerol yeast specific + 0.01 Mannose inositol P 2 ceramide ceramide 2 24C yeast specific | cytoplasm | - | IPT1 | -
MIP2C224PLC_SC: Mannose  inositol P 2 ceramide  ceramide 2  24C  phospholipase C | H2O + 0.01 Mannose inositol P 2 ceramide ceramide 2 24C yeast specific → Ceramide 2 Phytosphingosinen C240 + H+ + Mannose inositol P 2 | cytoplasm | - | ISC1 | -
MIPC224PLC_SC: Mannose inositol phosphorylceramide  ceramide 2  24C  phospholipase C | H2O + 0.01 Mannose inositol phosphorylceramide ceramide 2 24C yeast specific → Ceramide 2 Phytosphingosinen C240 + H+ + Mannose 1D myo Inositol 1 phosphate | cytoplasm | - | ISC1 | -
CERH124_copy2: Ceramide 1 hydroxylase  24C | Ceramide 1 Sphinganinen C240 + H+ + NADPH + O2 → Ceramide 2 Phytosphingosinen C240 + H2O + NADP+ | cytoplasm | - | SCS7 | -
IPCS124_SC: Inositol phosphorylceramide synthase  ceramide 1  24C   yeast specific | Ceramide 1 Sphinganinen C240 + 0.01 Phosphatidyl 1D myo inositol yeast specific → 0.01 1 2 Diacylglycerol yeast specific + 0.01 Inositol phosphorylceramide ceramide 1 24C yeast specific | cytoplasm | - | AUR1 | -
IPC124PLC_SC: Inositol phosphorylceramide  ceramide 1  24C  phospholipase C | H2O + 0.01 Inositol phosphorylceramide ceramide 1 24C yeast specific → Ceramide 1 Sphinganinen C240 + H+ + 1D-myo-Inositol 1-phosphate | cytoplasm | - | ISC1 | -
MIPCS124_SC: Mannose inositiol phophorylceramide synthase  ceramide 1  24C   yeast specific | GDP-D-mannose + 0.01 Inositol phosphorylceramide ceramide 1 24C yeast specific → GDP + H+ + 0.01 Mannose inositol phosphorylceramide ceramide 1 24C yeast specific | cytoplasm | - | (CSG2 and SUR1) or (CSG2 and CSH1) | -
MIP2CS124_SC: Mannose  inositol P 2 ceramide synthase  ceramide 1  24C   yeast specific | 0.01 Mannose inositol phosphorylceramide ceramide 1 24C yeast specific + 0.01 Phosphatidyl 1D myo inositol yeast specific → 0.01 1 2 Diacylglycerol yeast specific + 0.01 Mannose inositol P 2 ceramide ceramide 1 24C yeast specific | cytoplasm | - | IPT1 | -
MIP2C124PLC_SC: Mannose  inositol P 2 ceramide  ceramide 1  24C  phospholipase C | H2O + 0.01 Mannose inositol P 2 ceramide ceramide 1 24C yeast specific → Ceramide 1 Sphinganinen C240 + H+ + Mannose inositol P 2 | cytoplasm | - | ISC1 | -
MIPC124PLC_SC: Mannose inositol phosphorylceramide  ceramide 1  24C  phospholipase C | H2O + 0.01 Mannose inositol phosphorylceramide ceramide 1 24C yeast specific → Ceramide 1 Sphinganinen C240 + H+ + Mannose 1D myo Inositol 1 phosphate | cytoplasm | - | ISC1 | -
CERS126: Ceramide 1 synthase  26C | Hexacosanoyl CoA n C260CoA + Sphinganine → Ceramide 1 Sphinganinen C260 + CoA + H+ | cytoplasm | - | LAC1 or LAG1 | -
CERH126_copy1: Ceramide 1 hydroxylase  26C | Ceramide 1 Sphinganinen C260 + H+ + NADPH + O2 → Ceramide 2 Phytosphingosinen C260 + H2O + NADP+ | cytoplasm | - | SUR2 | -
CERS326: Ceramide 3 synthase  26C | Ceramide 2 Phytosphingosinen C260 + H+ + NADPH + O2 → Ceramide 3 Phytosphingosinen C260OH + H2O + NADP+ | cytoplasm | - | SCS7 | -
IPCS326_SC: Inositol phosphorylceramide synthase  ceramide 3  26C   yeast specific | Ceramide 3 Phytosphingosinen C260OH + 0.01 Phosphatidyl 1D myo inositol yeast specific → 0.01 1 2 Diacylglycerol yeast specific + 0.01 Inositol phosphorylceramide ceramide 3 26C yeast specific | cytoplasm | - | AUR1 | -
IPC326PLC_SC: Inositol phosphorylceramide  ceramide 3  26C  phospholipase C | H2O + 0.01 Inositol phosphorylceramide ceramide 3 26C yeast specific → Ceramide 3 Phytosphingosinen C260OH + H+ + 1D-myo-Inositol 1-phosphate | cytoplasm | - | ISC1 | -
MIPCS326_SC: Mannose inositol phosphorylceramide synthase  ceramide 3  26C   yeast specific | GDP-D-mannose + 0.01 Inositol phosphorylceramide ceramide 3 26C yeast specific → GDP + H+ + 0.01 Mannose inositol phosphorylceramide ceramide 3 26C | cytoplasm | - | (CSG2 and SUR1) or (CSG2 and CSH1) | -
MIPC326PLC_SC: Mannose inositol phosphorylceramide  ceramide 3  26C  phospholipase C | H2O + 0.01 Mannose inositol phosphorylceramide ceramide 3 26C → Ceramide 3 Phytosphingosinen C260OH + H+ + Mannose 1D myo Inositol 1 phosphate | cytoplasm | - | ISC1 | -
MIP2CS326_SC: Mannose  inositol P 2 ceramide synthase  ceramide 3  26C   yeast specific | 0.01 Mannose inositol phosphorylceramide ceramide 3 26C + 0.01 Phosphatidyl 1D myo inositol yeast specific → 0.01 1 2 Diacylglycerol yeast specific + 0.01 Mannose inositol P 2 ceramide ceramide 3 26C yeast specific | cytoplasm | - | IPT1 | -
MIP2C326PLC_SC: Mannose  inositol P 2 ceramide  ceramide 3  26C  phospholipase C | H2O + 0.01 Mannose inositol P 2 ceramide ceramide 3 26C yeast specific → Ceramide 3 Phytosphingosinen C260OH + H+ + Mannose inositol P 2 | cytoplasm | - | ISC1 | -
IPCS226_SC: Inositol phosphoryceramide synthase  ceramide 2  26C   yeast specific | Ceramide 2 Phytosphingosinen C260 + 0.01 Phosphatidyl 1D myo inositol yeast specific → 0.01 1 2 Diacylglycerol yeast specific + 0.01 Inositol phosphorylceramide ceramide 2 26C yeast specific | cytoplasm | - | AUR1 | -
IPC226PLC_SC: Inositol phosphorylceramide  ceramide 2  26C  phospholipase C | H2O + 0.01 Inositol phosphorylceramide ceramide 2 26C yeast specific → Ceramide 2 Phytosphingosinen C260 + H+ + 1D-myo-Inositol 1-phosphate | cytoplasm | - | ISC1 | -
MIPCS226_SC: Mannose inositol phosphorylceramide synthase  ceramide 2  26C   yeast specific | GDP-D-mannose + 0.01 Inositol phosphorylceramide ceramide 2 26C yeast specific → GDP + H+ + 0.01 Mannose inositol phosphorylceramide ceramide 2 26C yeast specific | cytoplasm | - | (CSG2 and SUR1) or (CSG2 and CSH1) | -
MIP2CS226_SC: Mannose  inositol P 2 ceramide synthase  ceramide 2  24C   yeast specific | 0.01 Mannose inositol phosphorylceramide ceramide 2 26C yeast specific + 0.01 Phosphatidyl 1D myo inositol yeast specific → 0.01 1 2 Diacylglycerol yeast specific + 0.01 Mannose inositol P 2 ceramide ceramide 2 26C yeast specific | cytoplasm | - | IPT1 | -
MIP2C226PLC_SC: Mannose  inositol P 2 ceramide  ceramide 2  26C  phospholipase C | H2O + 0.01 Mannose inositol P 2 ceramide ceramide 2 26C yeast specific → Ceramide 2 Phytosphingosinen C260 + H+ + Mannose inositol P 2 | cytoplasm | - | ISC1 | -
MIPC226PLC_SC: Mannose inositol phosphorylceramide  ceramide 2  26C  phospholipase C | H2O + 0.01 Mannose inositol phosphorylceramide ceramide 2 26C yeast specific → Ceramide 2 Phytosphingosinen C260 + H+ + Mannose 1D myo Inositol 1 phosphate | cytoplasm | - | ISC1 | -
CERH126_copy2: Ceramide 1 hydroxylase  26C | Ceramide 1 Sphinganinen C260 + H+ + NADPH + O2 → Ceramide 2 Phytosphingosinen C260 + H2O + NADP+ | cytoplasm | - | SCS7 | -
IPCS126_SC: Inositol phosphorylceramide synthase  ceramide 1  26C   yeast specific | Ceramide 1 Sphinganinen C260 + 0.01 Phosphatidyl 1D myo inositol yeast specific → 0.01 1 2 Diacylglycerol yeast specific + 0.01 Inositol phosphorylceramide ceramide 1 26C yeast specific | cytoplasm | - | AUR1 | -
IPC126PLC_SC: Inositol phosphorylceramide  ceramide 1  26C  phospholipase C | H2O + 0.01 Inositol phosphorylceramide ceramide 1 26C yeast specific → Ceramide 1 Sphinganinen C260 + H+ + 1D-myo-Inositol 1-phosphate | cytoplasm | - | ISC1 | -
MIPCS126_SC: Mannose inositol phosphorylceramide synthase  ceramide 1  26C   yeast specific | GDP-D-mannose + 0.01 Inositol phosphorylceramide ceramide 1 26C yeast specific → GDP + H+ + 0.01 Mannose inositol phosphorylceramide ceramide 1 26C yeast specific | cytoplasm | - | (CSG2 and SUR1) or (CSG2 and CSH1) | -
MIP2CS126_SC: Mannose  inositol P 2 ceramide synthase  ceramide 1  26C   yeast specific | 0.01 Mannose inositol phosphorylceramide ceramide 1 26C yeast specific + 0.01 Phosphatidyl 1D myo inositol yeast specific → 0.01 1 2 Diacylglycerol yeast specific + 0.01 Mannose inositol P 2 ceramide ceramide 1 26C yeast specific | cytoplasm | - | IPT1 | -
MIP2C126PLC_SC: Mannose  inositol P 2 ceramide  ceramide 1  26C  phospholipase C | H2O + 0.01 Mannose inositol P 2 ceramide ceramide 1 26C yeast specific → Ceramide 1 Sphinganinen C260 + H+ + Mannose inositol P 2 | cytoplasm | - | ISC1 | -
MIPC126PLC_SC: Mannose inositol phosphorylceramide  ceramide 1  26C  phospholipase C | H2O + 0.01 Mannose inositol phosphorylceramide ceramide 1 26C yeast specific → Ceramide 1 Sphinganinen C260 + H+ + Mannose 1D myo Inositol 1 phosphate | cytoplasm | - | ISC1 | -
SLCBK1: Sphingolipid long chain base kinase  sphinganine | ATP + Sphinganine → ADP + H+ + Sphinganine 1 phosphate | cytoplasm | 2.7.1.91 | LCB5 or LCB4 | -
SPHPL: Sphinganine phosphate lyase | Sphinganine 1 phosphate → Ethanolamine phosphate + Hexadecanal | cytoplasm | 4.1.2.27 | DPL1 | -
PSPHS: Phytosphingosine synthesis | H+ + NADPH + O2 + Sphinganine → H2O + NADP+ + Phytosphingosine | cytoplasm | 1.14.13.169 | SUR2 | -
CERS224: Ceramide 2 synthase  24C | Phytosphingosine + Tetracosanoyl CoA n C240CoA → Ceramide 2 Phytosphingosinen C240 + CoA + H+ | cytoplasm | - | LAC1 or LAG1 | -
CERS226: Ceramide 2 synthase  26C | Hexacosanoyl CoA n C260CoA + Phytosphingosine → Ceramide 2 Phytosphingosinen C260 + CoA + H+ | cytoplasm | - | LAC1 or LAG1 | -
SLCBK2: Sphingolipid long chain base kinase  phytosphingosine | ATP + Phytosphingosine → ADP + H+ + Phytosphingosine 1 phosphate | cytoplasm | 2.7.1.91 | LCB4 or LCB5 | -
PSPHPL: Phytosphingosine phosphate lyase | Phytosphingosine 1 phosphate → 2 Hydroxy hexadecanal + Ethanolamine phosphate | cytoplasm | 4.1.2.27 | DPL1 | -

Genes: TSC10, YDC1, YPC1, SUR2, LAC1, LAG1, SCS7, ISC1, AUR1, CSG2, SUR1, CSH1, IPT1, LCB4, LCB5, DPL1, LCB3, YSR3, LCB2, LCB1, TSC3